Cyanoamino acid metabolism in an organism or community that the file does not name
Subsystem of 645462.3.PATRIC.KEGGprot.bhi (csbl/cdifficile_diet_interactions), a genome-scale metabolic model of an organism or community that the file does not name. It holds 5 reactions and 5 genes.
The model file names no subsystems; reactions are grouped by the subsystem or pathway that their identifiers have in BiGG, VMH, KEGG or MetaCyc, so a group may be only a fragment of its pathway.
Gene identifiers with a prefix, such as lrs:PX52LOC_04805, appear to be sequence matches in KEGG and can belong to other species.

1. alpha-Aminopropiononitrile aminohydrolase (rxn15410_c), EC 3.5.5.1
   alpha-Aminopropiononitrile + 2 H2O + H+ <=> NH3 + D-Alanine  (cytosol)
   Genes: lrs:PX52LOC_04805 or cdc:CD196_2686

2. gamma-Amino-gamma-cyanobutanoate aminohydrolase (rxn15274_c), EC 3.5.5.1
   4-Amino-4-cyanobutanoic acid + 2 H2O <=> NH3 + D-Glutamate  (cytosol)
   Genes: lrs:PX52LOC_04805 or cdc:CD196_2686

3. (R)-Prunasin beta-D-glucohydrolase (rxn15343_c), EC 3.2.1.118
   H2O + (R)-Prunasin <=> Mandelonitrile + ALPHA-D-GLUCOSE  (cytosol)
   Genes: noa:BKM31_32915 or now:GBF35_11770

4. amygdalin beta-glucosidase (rxn15387_c), EC 3.2.1.117
   (R)-Prunasin + ALPHA-D-GLUCOSE <=> (R)-Amygdalin + H2O  (cytosol)
   Genes: noa:BKM31_32915 or now:GBF35_11770

5. (5-Glutamyl)-peptide:amino-acid 5-glutamyltransferase (rxn02791_c), EC 2.3.2.2
   L-3-Cyanoalanine + L-Glutamate <=> gamma-Glutamyl-beta-cyanoalanine + H2O  (cytosol)
   Genes: cdf:CD630_15340

Genes: lrs:PX52LOC_04805, cdc:CD196_2686, noa:BKM31_32915, now:GBF35_11770, cdf:CD630_15340